Microbial metabolism in diverse environments - Aquiluna borgnonia
KEGG pathway aqg01120
Organism: Aquiluna borgnonia (Prokaryotes > Bacteria > Actinomycetota > Aquiluna)
Derived from the reference map by orthology, which does not show that the pathway is active here.
Class: Pathway map

Pentose phosphate pathway (Pentose phosphate cycle) (module M00004, complete in this genome):
Step 1: beta-D-Glucose 6-phosphate <=> D-Glucono-1,5-lactone 6-phosphate. beta-D-Glucose 6-phosphate + NADP+ <=> D-Glucono-1,5-lactone 6-phosphate + NADPH + H+ (R02736, EC 1.1.1.363, 1.1.1.49). Catalysed by glucose-6-phosphate 1-dehydrogenase: HRU87_03815. Alternatively: beta-D-Glucose 6-phosphate + NAD+ <=> D-Glucono-1,5-lactone 6-phosphate + NADH + H+ (R10907, EC 1.1.1.363). Catalysed by glucose-6-phosphate 1-dehydrogenase: HRU87_03815.
Step 2: D-Glucono-1,5-lactone 6-phosphate <=> 6-Phospho-D-gluconate. D-Glucono-1,5-lactone 6-phosphate + H2O <=> 6-Phospho-D-gluconate (R02035, EC 3.1.1.31). Catalysed by 6-phosphogluconolactonase: pgl (HRU87_03805).
Step 3: 6-Phospho-D-gluconate <=> D-Ribulose 5-phosphate. 6-Phospho-D-gluconate + NADP+ <=> D-Ribulose 5-phosphate + CO2 + NADPH + H+ (R01528, EC 1.1.1.44). Catalysed by 6-phosphogluconate dehydrogenase: gndA (HRU87_05975). Alternatively: 6-Phospho-D-gluconate + NAD+ <=> D-Ribulose 5-phosphate + CO2 + NADH + H+ (R10221, EC 1.1.1.343). Catalysed by 6-phosphogluconate dehydrogenase: gndA.
Step 4: D-Ribulose 5-phosphate <=> D-Xylulose 5-phosphate (R01529, EC 5.1.3.1). Catalysed by ribulose-phosphate 3-epimerase: rpe (HRU87_03645).
Step 5: From the product of step 3: D-Ribulose 5-phosphate <=> D-Ribose 5-phosphate. D-Ribose 5-phosphate <=> D-Ribulose 5-phosphate (R01056, EC 5.3.1.6). Catalysed by ribose 5-phosphate isomerase B: HRU87_02810.
Step 6: D-Ribose 5-phosphate + D-Xylulose 5-phosphate <=> Sedoheptulose 7-phosphate + D-Glyceraldehyde 3-phosphate. Sedoheptulose 7-phosphate + D-Glyceraldehyde 3-phosphate <=> D-Ribose 5-phosphate + D-Xylulose 5-phosphate (R01641, EC 2.2.1.1). Catalysed by transketolase: HRU87_03830.
Step 7: Sedoheptulose 7-phosphate + D-Glyceraldehyde 3-phosphate <=> D-Erythrose 4-phosphate + D-Fructose 6-phosphate (R08575, EC 2.2.1.2). Catalysed by transaldolase: tal (HRU87_03825).
Step 8: D-Erythrose 4-phosphate + D-Xylulose 5-phosphate <=> D-Fructose 6-phosphate + D-Glyceraldehyde 3-phosphate. D-Fructose 6-phosphate + D-Glyceraldehyde 3-phosphate <=> D-Erythrose 4-phosphate + D-Xylulose 5-phosphate (R01067, EC 2.2.1.1). Catalysed by transketolase: HRU87_03830.
Step 9: D-Fructose 6-phosphate <=> alpha-D-Glucose 6-phosphate. alpha-D-Glucose 6-phosphate <=> D-Fructose 6-phosphate (R13199, EC 5.3.1.9). Catalysed by glucose-6-phosphate isomerase: HRU87_03820.
Step 10: alpha-D-Glucose 6-phosphate <=> beta-D-Glucose 6-phosphate (R02739, EC 5.3.1.9). Catalysed by glucose-6-phosphate isomerase: HRU87_03820.

Reductive pentose phosphate cycle (Calvin cycle) (module M00165, partly present):
Step 1: CO2 + D-Ribulose 1,5-bisphosphate <=> 3-Phospho-D-glycerate. Reaction R00024. No gene is listed for this step.
Step 2: 3-Phospho-D-glycerate <=> 3-Phospho-D-glyceroyl phosphate. ATP + 3-Phospho-D-glycerate <=> ADP + 3-Phospho-D-glyceroyl phosphate (R01512, EC 2.7.2.3). Catalysed by phosphoglycerate kinase: HRU87_03785.
Step 3: 3-Phospho-D-glyceroyl phosphate <=> D-Glyceraldehyde 3-phosphate. D-Glyceraldehyde 3-phosphate + Orthophosphate + NAD+ <=> 3-Phospho-D-glyceroyl phosphate + NADH + H+ (R01061, EC 1.2.1.12). Catalysed by glyceraldehyde 3-phosphate dehydrogenase (phosphorylating): gap (HRU87_03780).
Step 4: D-Glyceraldehyde 3-phosphate <=> Glycerone phosphate (R01015, EC 5.3.1.1). Catalysed by triosephosphate isomerase (TIM): HRU87_03790.
Step 5: D-Glyceraldehyde 3-phosphate + Glycerone phosphate <=> D-Fructose 1,6-bisphosphate. D-Fructose 1,6-bisphosphate <=> Glycerone phosphate + D-Glyceraldehyde 3-phosphate (R01068, EC 4.1.2.13). Catalysed by fructose-bisphosphate aldolase, class II: fbaA (HRU87_01995).
Step 6: D-Fructose 1,6-bisphosphate <=> D-Fructose 6-phosphate. D-Fructose 1,6-bisphosphate + H2O <=> D-Fructose 6-phosphate + Orthophosphate (R00762, EC 3.1.3.11). Catalysed by fructose-1,6-bisphosphatase II: glpX (HRU87_02055).
Step 7: D-Fructose 6-phosphate + D-Glyceraldehyde 3-phosphate <=> D-Erythrose 4-phosphate + D-Xylulose 5-phosphate. Reaction R01067 (HRU87_03830), as in step 8 of module M00004.
Step 8: D-Erythrose 4-phosphate + Glycerone phosphate <=> Sedoheptulose 1,7-bisphosphate. Sedoheptulose 1,7-bisphosphate <=> Glycerone phosphate + D-Erythrose 4-phosphate (R01829, EC 4.1.2.13). Catalysed by fructose-bisphosphate aldolase, class II: fbaA.
Step 9: From the product of step 7: D-Erythrose 4-phosphate + D-Fructose 6-phosphate <=> Sedoheptulose 7-phosphate + D-Glyceraldehyde 3-phosphate. Reaction R08575 (tal), as in step 7 of module M00004.
Step 10: From the product of step 8: Sedoheptulose 1,7-bisphosphate <=> Sedoheptulose 7-phosphate. Reaction R01845. No gene is listed for this step.
Step 11: Sedoheptulose 7-phosphate + D-Glyceraldehyde 3-phosphate <=> D-Ribose 5-phosphate + D-Xylulose 5-phosphate. Reaction R01641 (HRU87_03830), as in step 6 of module M00004.
Step 12: D-Ribose 5-phosphate <=> D-Ribulose 5-phosphate. Reaction R01056 (HRU87_02810), as in step 5 of module M00004.
Step 13: From the product of step 11: D-Xylulose 5-phosphate <=> D-Ribulose 5-phosphate. Reaction R01529 (rpe), as in step 4 of module M00004.
Step 14: D-Ribulose 5-phosphate <=> D-Ribulose 1,5-bisphosphate. Reaction R01523. No gene is listed for this step.

Methylcitrate cycle (module M00982, partly present):
Step 1: Oxaloacetate + Propanoyl-CoA <=> 2-Methylcitrate. Reaction R00931. No gene is listed for this step.
Step 2: 2-Methylcitrate <=> 2-Methyl-trans-aconitate. Reaction R11263. No gene is listed for this step.
Step 3: 2-Methyl-trans-aconitate <=> (Z)-But-2-ene-1,2,3-tricarboxylate. Reaction R11264. No gene is listed for this step.
Alternative to steps 2-3: 2-Methylcitrate <=> (Z)-But-2-ene-1,2,3-tricarboxylate. 2-Methylcitrate <=> (Z)-But-2-ene-1,2,3-tricarboxylate + H2O (R04424, EC 4.2.1.79). Catalysed by 2-methylcitrate dehydratase: HRU87_06670.
Step 4: (Z)-But-2-ene-1,2,3-tricarboxylate <=> (2S,3R)-3-Hydroxybutane-1,2,3-tricarboxylate. (2S,3R)-3-Hydroxybutane-1,2,3-tricarboxylate <=> (Z)-But-2-ene-1,2,3-tricarboxylate + H2O (R04425, EC 4.2.1.99). Catalysed by aconitate hydratase A / 2-methylisocitrate dehydratase: acnA (HRU87_03350).
Step 5: (2S,3R)-3-Hydroxybutane-1,2,3-tricarboxylate <=> Succinate. (2S,3R)-3-Hydroxybutane-1,2,3-tricarboxylate <=> Pyruvate + Succinate (R00409, EC 4.1.3.30). Catalysed by methylisocitrate lyase: prpB (HRU87_06665).
Step 6: Succinate <=> Fumarate. Quinone + Succinate <=> Hydroquinone + Fumarate (R02164, EC 1.3.5.1). Catalysed by succinate dehydrogenase flavoprotein subunit: HRU87_01185; succinate dehydrogenase iron-sulfur subunit: HRU87_01180; succinate dehydrogenase cytochrome b subunit: sdhC (HRU87_01195); succinate dehydrogenase membrane anchor subunit: HRU87_01190.
Step 7: Fumarate <=> (S)-Malate. (S)-Malate <=> Fumarate + H2O (R01082, EC 4.2.1.2). Catalysed by fumarate hydratase, class II: HRU87_01960.
Step 8: (S)-Malate <=> Oxaloacetate. (S)-Malate + Quinone <=> Oxaloacetate + Hydroquinone (R00361, EC 1.1.5.4). Catalysed by malate dehydrogenase (quinone): mqo (HRU87_03425).

Further reactions:
Acetyl-CoA <=> Malonyl-CoA. ATP + Acetyl-CoA + HCO3- <=> ADP + Orthophosphate + Malonyl-CoA (R00742, EC 6.4.1.2). Catalysed by acetyl-CoA/propionyl-CoA/long-chain acyl-CoA carboxylase, biotin carboxylase, biotin carboxyl carrier protein: HRU87_01270.
Propanoyl-CoA <=> (S)-Methylmalonyl-CoA. ATP + Propanoyl-CoA + HCO3- <=> ADP + Orthophosphate + (S)-Methylmalonyl-CoA (R01859, EC 6.4.1.3). Catalysed by acetyl-CoA/propionyl-CoA/long-chain acyl-CoA carboxylase, biotin carboxylase, biotin carboxyl carrier protein: HRU87_01270; propionyl-CoA/long-chain acyl-CoA carboxylase carboxyl transferase subunit: HRU87_01305.
Acetoacetyl-CoA <=> Acetyl-CoA. 2 Acetyl-CoA <=> CoA + Acetoacetyl-CoA (R00238, EC 2.3.1.16). Catalysed by acetyl-CoA acyltransferase: HRU87_00135.
Catechol <=> 2-Hydroxymuconate semialdehyde. Catechol + Oxygen <=> 2-Hydroxymuconate semialdehyde (R00816, EC 1.13.11.2). Catalysed by catechol 2,3-dioxygenase: HRU87_05260.
4-Methylcatechol <=> 2-Hydroxy-5-methyl-cis,cis-muconic semialdehyde. 4-Methylcatechol + Oxygen <=> 2-Hydroxy-5-methyl-cis,cis-muconic semialdehyde (R05295, EC 1.13.11.2). Catalysed by catechol 2,3-dioxygenase: HRU87_05260.
Pyruvate <=> Oxaloacetate. ATP + Pyruvate + HCO3- <=> ADP + Orthophosphate + Oxaloacetate (R00344, EC 6.4.1.1). Catalysed by pyruvate carboxylase: HRU87_04280.
Succinate <=> Succinyl-CoA. ATP + Succinate + CoA <=> ADP + Orthophosphate + Succinyl-CoA (R00405, EC 6.2.1.5). Catalysed by succinyl-CoA synthetase alpha subunit: sucD (HRU87_01040); succinyl-CoA synthetase beta subunit: sucC (HRU87_01035).
2-Oxoglutarate <=> Isocitrate. Isocitrate + NADP+ <=> 2-Oxoglutarate + CO2 + NADPH + H+ (R00267, EC 1.1.1.42). Catalysed by isocitrate dehydrogenase: HRU87_01080.
Isocitrate <=> cis-Aconitate. Isocitrate <=> cis-Aconitate + H2O (R01900, EC 4.2.1.3). Catalysed by aconitate hydratase: acnA.
cis-Aconitate <=> Citrate. Citrate <=> cis-Aconitate + H2O (R01325, EC 4.2.1.3). Catalysed by aconitate hydratase: acnA.
Oxaloacetate + Acetyl-CoA <=> Citrate. Citrate + CoA <=> Acetyl-CoA + H2O + Oxaloacetate (R00351, EC 2.3.3.1). Catalysed by citrate synthase: HRU87_02350.
Isocitrate <=> Oxalosuccinate. Isocitrate + NADP+ <=> Oxalosuccinate + NADPH + H+ (R01899, EC 1.1.1.42). Catalysed by isocitrate dehydrogenase: HRU87_01080.
Oxalosuccinate <=> 2-Oxoglutarate. Oxalosuccinate <=> 2-Oxoglutarate + CO2 (R00268, EC 1.1.1.42). Catalysed by isocitrate dehydrogenase: HRU87_01080.
2-Oxoglutarate <=> L-Glutamate. L-Glutamate + NADP+ + H2O <=> 2-Oxoglutarate + Ammonia + NADPH + H+ (R00248, EC 1.4.1.13). Catalysed by glutamate synthase (NADPH) large chain: gltB (HRU87_03705); glutamate synthase (NADPH) small chain: HRU87_03710.
5-Aminopentanoate <=> 5-Oxopentanoate. 5-Aminopentanoate + 2-Oxoglutarate <=> 5-Oxopentanoate + L-Glutamate (R02274, EC 2.6.1.48). Catalysed by 4-aminobutyrate aminotransferase / (S)-3-amino-2-methylpropionate transaminase / 5-aminovalerate transaminase: gabT (HRU87_04715).
5-Oxopentanoate <=> Glutarate. 5-Oxopentanoate + NAD+ + H2O <=> Glutarate + NADH + H+ (R02401, EC 1.2.1.20). Catalysed by succinate-semialdehyde dehydrogenase / glutarate-semialdehyde dehydrogenase: HRU87_00515, HRU87_05040.
Glycine <=> L-Serine. 5,10-Methylenetetrahydrofolate + Glycine + H2O <=> Tetrahydrofolate + L-Serine (R00945, EC 2.1.2.1). Catalysed by glycine hydroxymethyltransferase: HRU87_01095.
2-Phospho-D-glycerate <=> Phosphoenolpyruvate. 2-Phospho-D-glycerate <=> Phosphoenolpyruvate + H2O (R00658, EC 4.2.1.11). Catalysed by enolase 1/2/3: eno (HRU87_01880).
trans-Cinnamate <=> cis-3-(3-Carboxyethenyl)-3,5-cyclohexadiene-1,2-diol. trans-Cinnamate + Oxygen + NADH + H+ <=> cis-3-(3-Carboxyethenyl)-3,5-cyclohexadiene-1,2-diol + NAD+ (R06783, EC 1.14.12.19). Catalysed by 3-phenylpropionate/trans-cinnamate dioxygenase ferredoxin component: HRU87_03860.
3-Oxoadipyl-CoA <=> Succinyl-CoA. Succinyl-CoA + Acetyl-CoA <=> CoA + 3-Oxoadipyl-CoA (R00829, EC 2.3.1.16). Catalysed by acetyl-CoA acyltransferase: HRU87_00135.
Acetate <=> Acetyl-CoA. ATP + Acetate + CoA <=> AMP + Diphosphate + Acetyl-CoA (R00235, EC 6.2.1.1). Catalysed by acetyl-CoA synthetase: acs (HRU87_05565).
10-Formyltetrahydrofolate <=> 5,10-Methenyltetrahydrofolate. 5,10-Methenyltetrahydrofolate + H2O <=> 10-Formyltetrahydrofolate + H+ (R01655, EC 3.5.4.9). Catalysed by methylenetetrahydrofolate dehydrogenase (NADP+) / methenyltetrahydrofolate cyclohydrolase: HRU87_01100.
5,10-Methenyltetrahydrofolate <=> 5,10-Methylenetetrahydrofolate. 5,10-Methylenetetrahydrofolate + NADP+ <=> 5,10-Methenyltetrahydrofolate + NADPH (R01220, EC 1.5.1.5). Catalysed by methylenetetrahydrofolate dehydrogenase (NADP+) / methenyltetrahydrofolate cyclohydrolase: HRU87_01100.
5,10-Methylenetetrahydrofolate <=> 5-Methyltetrahydrofolate. 5-Methyltetrahydrofolate + NAD+ <=> 5,10-Methylenetetrahydrofolate + NADH + H+ (R07168, EC 1.5.1.54). Catalysed by methylenetetrahydrofolate reductase (NADH): HRU87_04310.
L-Aspartate <=> 4-Phospho-L-aspartate. ATP + L-Aspartate <=> ADP + 4-Phospho-L-aspartate (R00480, EC 2.7.2.4). Catalysed by aspartate kinase: HRU87_05595.
4-Phospho-L-aspartate <=> L-Aspartate 4-semialdehyde. L-Aspartate 4-semialdehyde + Orthophosphate + NADP+ <=> 4-Phospho-L-aspartate + NADPH + H+ (R02291, EC 1.2.1.11). Catalysed by aspartate-semialdehyde dehydrogenase: HRU87_05590.
Ascorbate <=> L-Ascorbate 6-phosphate. Protein N(pi)-phospho-L-histidine + Ascorbate <=> Protein histidine + L-Ascorbate 6-phosphate (R07671, EC 2.7.1.194). Catalysed by ascorbate PTS system EIIB component: HRU87_01245.
3-Oxopropanoate <=> Acetyl-CoA. 3-Oxopropanoate + CoA + NAD+ <=> Acetyl-CoA + CO2 + NADH + H+ (R00705, EC 1.2.1.18, 1.2.1.27). Catalysed by malonate-semialdehyde dehydrogenase (acetylating) / methylmalonate-semialdehyde dehydrogenase: HRU87_05825.
3-Oxopropanoate <=> Acetyl-CoA. 3-Oxopropanoate + CoA + NADP+ <=> Acetyl-CoA + CO2 + NADPH + H+ (R00706, EC 1.2.1.18). Catalysed by malonate-semialdehyde dehydrogenase (acetylating) / methylmalonate-semialdehyde dehydrogenase: HRU87_05825.
Pyruvate <=> Phosphoenolpyruvate. ATP + Pyruvate <=> ADP + Phosphoenolpyruvate (R00200, EC 2.7.1.40). Catalysed by pyruvate kinase: pyk (HRU87_03715).
Pyruvate <=> Acetyl-CoA. Pyruvate + CoA + NAD+ <=> Acetyl-CoA + CO2 + NADH + H+ (R00209, EC 1.2.1.104). Catalysed by pyruvate dehydrogenase E1 component: aceE (HRU87_03170); dihydrolipoyl dehydrogenase: lpdA (HRU87_03270); pyruvate dehydrogenase E2 component (dihydrolipoyllysine-residue acetyltransferase): sucB (HRU87_03265).
Succinate semialdehyde <=> Succinate. Succinate semialdehyde + NAD+ + H2O <=> Succinate + NADH + H+ (R00713, EC 1.2.1.16). Catalysed by succinate-semialdehyde dehydrogenase / glutarate-semialdehyde dehydrogenase: HRU87_00515, HRU87_05040.
Succinate semialdehyde <=> Succinate. Succinate semialdehyde + NADP+ + H2O <=> Succinate + NADPH + H+ (R00714, EC 1.2.1.16, 1.2.1.79). Catalysed by succinate-semialdehyde dehydrogenase / glutarate-semialdehyde dehydrogenase: HRU87_00515, HRU87_05040.
L-Glutamate <=> L-Glutamine. 2 L-Glutamate + NADP+ <=> L-Glutamine + 2-Oxoglutarate + NADPH + H+ (R00114, EC 1.4.1.13). Catalysed by glutamate synthase (NADPH) large chain: gltB; glutamate synthase (NADPH) small chain: HRU87_03710.
2-Oxoglutarate <=> Succinyl-CoA. 2-Oxoglutarate + CoA + NAD+ <=> Succinyl-CoA + CO2 + NADH + H+ (R08549, EC 1.2.1.105). Catalysed by dihydrolipoyl dehydrogenase: lpdA; multifunctional 2-oxoglutarate metabolism enzyme: HRU87_02095.
4-Aminobutanoate <=> Succinate semialdehyde. 4-Aminobutanoate + 2-Oxoglutarate <=> Succinate semialdehyde + L-Glutamate (R01648, EC 2.6.1.19). Catalysed by 4-aminobutyrate aminotransferase / (S)-3-amino-2-methylpropionate transaminase / 5-aminovalerate transaminase: gabT.
L-Glutamate <=> L-Glutamyl-tRNA(Glu). tRNA(Glu) + L-Glutamate + ATP <=> L-Glutamyl-tRNA(Glu) + Diphosphate + AMP (R05578, EC 6.1.1.17). Catalysed by glutamyl-tRNA synthetase: HRU87_05140.
L-Glutamyl-tRNA(Glu) <=> (S)-4-Amino-5-oxopentanoate. L-Glutamyl-tRNA(Glu) + NADPH + H+ <=> (S)-4-Amino-5-oxopentanoate + tRNA(Glu) + NADP+ (R04109, EC 1.2.1.70). Catalysed by glutamyl-tRNA reductase: HRU87_06005.
(S)-4-Amino-5-oxopentanoate <=> 5-Aminolevulinate. 5-Aminolevulinate <=> (S)-4-Amino-5-oxopentanoate (R02272, EC 5.4.3.8). Catalysed by glutamate-1-semialdehyde 2,1-aminomutase: HRU87_04720, HRU87_05945, hemL (HRU87_06025).
5-Aminolevulinate <=> Porphobilinogen. 2 5-Aminolevulinate <=> Porphobilinogen + 2 H2O (R00036, EC 4.2.1.24). Catalysed by porphobilinogen synthase: hemB (HRU87_06020).
Porphobilinogen <=> Hydroxymethylbilane. 4 Porphobilinogen + H2O <=> Hydroxymethylbilane + 4 Ammonia (R00084, EC 2.5.1.61). Catalysed by hydroxymethylbilane synthase: hemC (HRU87_06010).
Hydroxymethylbilane <=> Uroporphyrinogen III. Hydroxymethylbilane <=> Uroporphyrinogen III + H2O (R03165, EC 4.2.1.75). Catalysed by uroporphyrinogen-III synthase: HRU87_06015.
3-Phospho-D-glycerate <=> 3-Phosphonooxypyruvate. 3-Phospho-D-glycerate + NAD+ <=> 3-Phosphonooxypyruvate + NADH + H+ (R01513, EC 1.1.1.95). Catalysed by D-3-phosphoglycerate dehydrogenase / 2-oxoglutarate reductase: HRU87_05190.
D-Ribose 5-phosphate <=> 5-Phospho-alpha-D-ribose 1-diphosphate. ATP + D-Ribose 5-phosphate <=> AMP + 5-Phospho-alpha-D-ribose 1-diphosphate (R01049, EC 2.7.6.1). Catalysed by ribose-phosphate pyrophosphokinase: HRU87_01835.
L-Serine <=> O-Acetyl-L-serine. L-Serine + Acetyl-CoA <=> O-Acetyl-L-serine + CoA (R00586, EC 2.3.1.30). Catalysed by serine O-acetyltransferase: cysE (HRU87_02040).
Hydrogen sulfide + O-Acetyl-L-serine <=> Acetate + L-Cysteine. O-Acetyl-L-serine + Hydrogen sulfide <=> L-Cysteine + Acetate (R00897, EC 2.5.1.47). Catalysed by cysteine synthase: cysK (HRU87_02045).
L-Serine <=> 5,10-Methylenetetrahydromethanopterin. L-Serine + 5,6,7,8-Tetrahydromethanopterin <=> 5,10-Methylenetetrahydromethanopterin + Glycine + H2O (R09099, EC 2.1.2.1). Catalysed by glycine hydroxymethyltransferase: HRU87_01095.
2-Phospho-D-glycerate <=> 3-Phospho-D-glycerate (R01518, EC 5.4.2.11). Catalysed by 2,3-bisphosphoglycerate-dependent phosphoglycerate mutase: HRU87_01560.
alpha-D-Glucose 6-phosphate <=> beta-D-Fructose 6-phosphate (R02740, EC 5.3.1.9). Catalysed by glucose-6-phosphate isomerase: HRU87_03820.
2,3-Dihydroxytoluene <=> 2-Hydroxy-6-keto-2,4-heptadienoate. 2,3-Dihydroxytoluene + Oxygen <=> 2-Hydroxy-6-keto-2,4-heptadienoate (R04089, EC 1.13.11.2). Catalysed by catechol 2,3-dioxygenase: HRU87_05260.
L-Aspartate 4-semialdehyde <=> (2S,4S)-4-Hydroxy-2,3,4,5-tetrahydrodipicolinate. L-Aspartate 4-semialdehyde + Pyruvate <=> (2S,4S)-4-Hydroxy-2,3,4,5-tetrahydrodipicolinate + H2O (R10147, EC 4.3.3.7). Catalysed by 4-hydroxy-tetrahydrodipicolinate synthase: dapA (HRU87_04575).
3-Oxopimeloyl-CoA <=> Glutaryl-CoA. 3-Oxopimeloyl-CoA + CoA <=> Glutaryl-CoA + Acetyl-CoA (R05586, EC 2.3.1.16). Catalysed by acetyl-CoA acyltransferase: HRU87_00135.
Ammonia <=> L-Glutamine. ATP + L-Glutamate + Ammonia <=> ADP + Orthophosphate + L-Glutamine (R00253, EC 6.3.1.2). Catalysed by glutamine synthetase: glnA (HRU87_03235), glnA (HRU87_03245), HRU87_05460.
O-Succinyl-L-homoserine + Hydrogen sulfide <=> L-Homocysteine + Succinate (R01288, EC 2.5.1.-). Catalysed by O-succinylhomoserine sulfhydrylase: metZ (HRU87_05250).
Thiosulfate <=> Sulfite. Thiosulfate + Cyanide ion <=> Sulfite + Thiocyanate (R01931, EC 2.8.1.1). Catalysed by thiosulfate/3-mercaptopyruvate sulfurtransferase: HRU87_03380; thiosulfate sulfurtransferase: HRU87_05165.
D-Glucose 1-phosphate <=> UDP-glucose. UTP + D-Glucose 1-phosphate <=> Diphosphate + UDP-glucose (R00289, EC 2.7.7.9). Catalysed by UTP--glucose-1-phosphate uridylyltransferase: galU (HRU87_00595).
UDP-glucose <=> UDP-glucuronate. UDP-glucose + H2O + 2 NAD+ <=> UDP-glucuronate + 2 NADH + 2 H+ (R00286, EC 1.1.1.22). Catalysed by UDPglucose 6-dehydrogenase: HRU87_00625.
O-Phospho-L-serine <=> L-Serine. O-Phospho-L-serine + H2O <=> L-Serine + Orthophosphate (R00582, EC 3.1.3.3). Catalysed by phosphoserine phosphatase: serB (HRU87_03900).
Ethanol <=> Acetaldehyde. Ethanol + NADP+ <=> Acetaldehyde + NADPH + H+ (R00746, EC 1.1.1.2). Catalysed by alcohol dehydrogenase (NADP+): HRU87_00285.
D-Fructose 1-phosphate <=> Glycerone phosphate. D-Fructose 1-phosphate <=> Glycerone phosphate + D-Glyceraldehyde (R02568, EC 4.1.2.13). Catalysed by fructose-bisphosphate aldolase, class II: fbaA.
alpha-D-Glucose <=> beta-D-Glucose (R01602, EC 5.1.3.3). Catalysed by aldose 1-epimerase: HRU87_05355.
beta-D-Glucose <=> beta-D-Glucose 6-phosphate. ATP + beta-D-Glucose <=> ADP + beta-D-Glucose 6-phosphate (R01600, EC 2.7.1.2). Catalysed by glucokinase: HRU87_04260.
beta-D-Glucose <=> beta-D-Glucose 6-phosphate. Polyphosphate + beta-D-Glucose <=> Polyphosphate + beta-D-Glucose 6-phosphate (R02187, EC 2.7.1.63). Catalysed by polyphosphate glucokinase: HRU87_03210.
alpha-D-Glucose <=> alpha-D-Glucose 6-phosphate. ATP + alpha-D-Glucose <=> ADP + alpha-D-Glucose 6-phosphate (R01786, EC 2.7.1.2). Catalysed by glucokinase: HRU87_04260.
alpha-D-Glucose <=> alpha-D-Glucose 6-phosphate. Polyphosphate + alpha-D-Glucose <=> Polyphosphate + alpha-D-Glucose 6-phosphate (R02189, EC 2.7.1.63). Catalysed by polyphosphate glucokinase: HRU87_03210.
D-Glucose 1-phosphate <=> alpha-D-Glucose 6-phosphate (R00959, EC 5.4.2.2). Catalysed by phosphoglucomutase: HRU87_06730.
myo-Inositol <=> 2,4,6/3,5-Pentahydroxycyclohexanone. myo-Inositol + NAD+ <=> 2,4,6/3,5-Pentahydroxycyclohexanone + NADH + H+ (R01183, EC 1.1.1.18). Catalysed by myo-inositol 2-dehydrogenase / D-chiro-inositol 1-dehydrogenase: HRU87_05800.
2,4,6/3,5-Pentahydroxycyclohexanone <=> 3D-3,5/4-Trihydroxycyclohexane-1,2-dione. 2,4,6/3,5-Pentahydroxycyclohexanone <=> 3D-3,5/4-Trihydroxycyclohexane-1,2-dione + H2O (R02782, EC 4.2.1.44). Catalysed by inosose dehydratase: HRU87_05805.
3D-3,5/4-Trihydroxycyclohexane-1,2-dione <=> 5-Deoxy-D-glucuronate. 3D-3,5/4-Trihydroxycyclohexane-1,2-dione + H2O <=> 5-Deoxy-D-glucuronate (R08603, EC 3.7.1.22). Catalysed by 3D-(3,5/4)-trihydroxycyclohexane-1,2-dione acylhydrolase (decyclizing): iolD (HRU87_05835).
5-Deoxy-D-glucuronate <=> 2-Deoxy-5-keto-D-gluconic acid (R08503, EC 5.3.1.30). Catalysed by 5-deoxy-glucuronate isomerase: iolB (HRU87_05830).
2-Deoxy-5-keto-D-gluconic acid <=> 2-Deoxy-5-keto-D-gluconic acid 6-phosphate. 2-Deoxy-5-keto-D-gluconic acid + ATP <=> 2-Deoxy-5-keto-D-gluconic acid 6-phosphate + ADP (R05661, EC 2.7.1.92). Catalysed by 5-dehydro-2-deoxygluconokinase: iolC (HRU87_05815).
L-Homoserine <=> O-Phospho-L-homoserine. ATP + L-Homoserine <=> ADP + O-Phospho-L-homoserine (R01771, EC 2.7.1.39). Catalysed by homoserine kinase: HRU87_04855.
O-Phospho-L-homoserine <=> L-Threonine. O-Phospho-L-homoserine + H2O <=> L-Threonine + Orthophosphate (R01466, EC 4.2.3.1). Catalysed by threonine synthase: HRU87_04860.
L-Threonine <=> Glycine. L-Threonine <=> Glycine + Acetaldehyde (R00751, EC 4.1.2.48). Catalysed by threonine aldolase: HRU87_05725.
L-Homoserine <=> L-Aspartate 4-semialdehyde. L-Homoserine + NAD+ <=> L-Aspartate 4-semialdehyde + NADH + H+ (R01773, EC 1.1.1.3). Catalysed by homoserine dehydrogenase: HRU87_04865.
L-Homoserine <=> L-Aspartate 4-semialdehyde. L-Homoserine + NADP+ <=> L-Aspartate 4-semialdehyde + NADPH + H+ (R01775, EC 1.1.1.3). Catalysed by homoserine dehydrogenase: HRU87_04865.
L-Homoserine <=> O-Succinyl-L-homoserine. Succinyl-CoA + L-Homoserine <=> CoA + O-Succinyl-L-homoserine (R01777, EC 2.3.1.46). Catalysed by homoserine O-acetyltransferase/O-succinyltransferase: HRU87_02125.
(S)-Lactate <=> Pyruvate. (S)-Lactate + NAD+ <=> Pyruvate + NADH + H+ (R00703, EC 1.1.1.27). Catalysed by L-lactate dehydrogenase: HRU87_04320.
N-Succinyl-LL-2,6-diaminoheptanedioate <=> LL-2,6-Diaminoheptanedioate. N-Succinyl-LL-2,6-diaminoheptanedioate + H2O <=> Succinate + LL-2,6-Diaminoheptanedioate (R02734, EC 3.5.1.18). Catalysed by succinyl-diaminopimelate desuccinylase: HRU87_05060.
LL-2,6-Diaminoheptanedioate <=> meso-2,6-Diaminoheptanedioate (R02735, EC 5.1.1.7). Catalysed by diaminopimelate epimerase: HRU87_04520.
meso-2,6-Diaminoheptanedioate <=> L-Lysine. meso-2,6-Diaminoheptanedioate <=> L-Lysine + CO2 (R00451, EC 4.1.1.20). Catalysed by diaminopimelate decarboxylase: lysA (HRU87_04870).
D-Fructose <=> D-Fructose 1-phosphate. Protein N(pi)-phospho-L-histidine + D-Fructose <=> Protein histidine + D-Fructose 1-phosphate (R03232, EC 2.7.1.202). Catalysed by fructose PTS system EIIA component: HRU87_06860.
D-Allose 6-phosphate <=> D-Allulose 6-phosphate (R09030, EC 5.3.1.6). Catalysed by ribose 5-phosphate isomerase B: HRU87_02810.
7-Methyl-3-oxo-6-octenoyl-CoA <=> 5-Methylhex-4-enoyl-CoA + Acetyl-CoA. 7-Methyl-3-oxo-6-octenoyl-CoA + CoA <=> 5-Methylhex-4-enoyl-CoA + Acetyl-CoA (R08091, EC 2.3.1.16). Catalysed by acetyl-CoA acyltransferase: HRU87_00135.
5-Methyl-3-oxo-4-hexenoyl-CoA <=> 3-Methylcrotonyl-CoA. 5-Methyl-3-oxo-4-hexenoyl-CoA + CoA <=> 3-Methylcrotonyl-CoA + Acetyl-CoA (R08095, EC 2.3.1.16). Catalysed by acetyl-CoA acyltransferase: HRU87_00135.
O-Phospho-L-serine <=> 3-Phosphonooxypyruvate. O-Phospho-L-serine + 2-Oxoglutarate <=> 3-Phosphonooxypyruvate + L-Glutamate (R04173, EC 2.6.1.52). Catalysed by phosphoserine aminotransferase: HRU87_01710.
2,3,4,5-Tetrahydrodipicolinate <=> (2S,4S)-4-Hydroxy-2,3,4,5-tetrahydrodipicolinate. 2,3,4,5-Tetrahydrodipicolinate + NAD+ + H2O <=> (2S,4S)-4-Hydroxy-2,3,4,5-tetrahydrodipicolinate + NADH + H+ (R04198, EC 1.17.1.8). Catalysed by 4-hydroxy-tetrahydrodipicolinate reductase: HRU87_04605.
2,3,4,5-Tetrahydrodipicolinate <=> (2S,4S)-4-Hydroxy-2,3,4,5-tetrahydrodipicolinate. 2,3,4,5-Tetrahydrodipicolinate + NADP+ + H2O <=> (2S,4S)-4-Hydroxy-2,3,4,5-tetrahydrodipicolinate + NADPH + H+ (R04199, EC 1.17.1.8). Catalysed by 4-hydroxy-tetrahydrodipicolinate reductase: HRU87_04605.
2,3,4,5-Tetrahydrodipicolinate <=> N-Succinyl-2-L-amino-6-oxoheptanedioate. Succinyl-CoA + 2,3,4,5-Tetrahydrodipicolinate + H2O <=> CoA + N-Succinyl-2-L-amino-6-oxoheptanedioate (R04365, EC 2.3.1.117). Catalysed by 2,3,4,5-tetrahydropyridine-2,6-dicarboxylate N-succinyltransferase: dapD (HRU87_05065).
3-Sulfocatechol <=> 2-Hydroxymuconate. 3-Sulfocatechol + Oxygen + H2O <=> 2-Hydroxymuconate + Sulfite (R07795, EC 1.13.11.2). Catalysed by catechol 2,3-dioxygenase: HRU87_05260.
3-Vinylcatechol <=> 2-Hydroxy-6-oxoocta-2,4,7-trienoate. 3-Vinylcatechol + Oxygen <=> 2-Hydroxy-6-oxoocta-2,4,7-trienoate (R05404, EC 1.13.11.2). Catalysed by catechol 2,3-dioxygenase: HRU87_05260.
Benzoylacetyl-CoA <=> Benzoyl-CoA. Benzoylacetyl-CoA + CoA <=> Benzoyl-CoA + Acetyl-CoA (R05506, EC 2.3.1.16). Catalysed by acetyl-CoA acyltransferase: HRU87_00135.
Phenylpropanoate <=> cis-3-(Carboxy-ethyl)-3,5-cyclo-hexadiene-1,2-diol. Phenylpropanoate + Oxygen + NADH + H+ <=> cis-3-(Carboxy-ethyl)-3,5-cyclo-hexadiene-1,2-diol + NAD+ (R06782, EC 1.14.12.19). Catalysed by 3-phenylpropionate/trans-cinnamate dioxygenase ferredoxin component: HRU87_03860.
4-Chlorocatechol <=> 5-Chloro-2-hydroxymuconic semialdehyde. 4-Chlorocatechol + Oxygen <=> 5-Chloro-2-hydroxymuconic semialdehyde (R05406, EC 1.13.11.2). Catalysed by catechol 2,3-dioxygenase: HRU87_05260.
1D-chiro-Inositol <=> 1-Keto-D-chiro-inositol. 1D-chiro-Inositol + NAD+ <=> 1-Keto-D-chiro-inositol + NADH + H+ (R09951, EC 1.1.1.369). Catalysed by myo-inositol 2-dehydrogenase / D-chiro-inositol 1-dehydrogenase: HRU87_05800.
3,24-Dioxocholest-4-en-26-oyl-CoA <=> 3-Oxochol-4-en-24-oyl-CoA. 3,24-Dioxocholest-4-en-26-oyl-CoA + CoA <=> 3-Oxochol-4-en-24-oyl-CoA + Propanoyl-CoA (R13467, EC 2.3.1.16). Catalysed by acetyl-CoA acyltransferase: HRU87_00135.
3,22-Dioxochol-4-en-24-oyl-CoA <=> 3-Oxopregnene-20-carboxyl-CoA. 3,22-Dioxochol-4-en-24-oyl-CoA + CoA <=> 3-Oxopregnene-20-carboxyl-CoA + Acetyl-CoA (R13471, EC 2.3.1.16). Catalysed by acetyl-CoA acyltransferase: HRU87_00135.
3-[(3aS,4S,5R,7aS)-5-Hydroxy-7a-methyl-1-oxooctahydro-1H-inden-4-yl]-3-oxopropanoyl-CoA <=> (3aS,4S,5R,7aS)-5-Hydroxy-7a-methyl-1-oxooctahydro-1H-indene-4-carboxyl-CoA + Acetyl-CoA. 3-[(3aS,4S,5R,7aS)-5-Hydroxy-7a-methyl-1-oxooctahydro-1H-inden-4-yl]-3-oxopropanoyl-CoA + CoA <=> (3aS,4S,5R,7aS)-5-Hydroxy-7a-methyl-1-oxooctahydro-1H-indene-4-carboxyl-CoA + Acetyl-CoA (R13479, EC 2.3.1.16). Catalysed by acetyl-CoA acyltransferase: HRU87_00135.
9-Carboxy-6-methyl-3,7-dioxononanoyl-CoA <=> 7-Carboxy-4-methyl-5-oxoheptanoyl-CoA. 9-Carboxy-6-methyl-3,7-dioxononanoyl-CoA + CoA <=> 7-Carboxy-4-methyl-5-oxoheptanoyl-CoA + Acetyl-CoA (R13483, EC 2.3.1.16). Catalysed by acetyl-CoA acyltransferase: HRU87_00135.

Modules complete in this genome:
Pentose phosphate pathway (Pentose phosphate cycle) (M00004)
Pentose phosphate pathway, oxidative phase, glucose-6P => ribulose-5P (M00006)
Pentose phosphate pathway, non-oxidative phase, fructose-6P => ribose-5P (M00007)
